Glyoxylate and dicarboxylate metabolism - Staphylococcus aureus subsp. aureus ED133
KEGG pathway sue00630
Organism: Staphylococcus aureus subsp. aureus ED133 (Prokaryotes > Bacteria > Bacilli > Staphylococcus)
Genes are placed on KEGG's reference pathway by orthology. The organism may not use every step.
Class: Metabolism > Carbohydrate metabolism

## Reactions
* Acetyl-CoA => Acetoacetyl-CoA. 2 Acetyl-CoA <=> CoA + Acetoacetyl-CoA (R00238, EC 2.3.1.9). Catalysed by acetyl-CoA C-acetyltransferase: SAOV_0378, SAOV_0610.
* 2-Phosphoglycolate => Glycolate. 2-Phosphoglycolate + H2O <=> Glycolate + Orthophosphate (R01334, EC 3.1.3.18). Catalysed by phosphoglycolate phosphatase: SAOV_0590, SAOV_0607.
* Hydrogen peroxide => Oxygen. 2 Hydrogen peroxide <=> Oxygen + 2 H2O (R00009, EC 1.11.1.6). Catalysed by catalase: SAOV_1347.
* Glycine => L-Serine. 5,10-Methylenetetrahydrofolate + Glycine + H2O <=> Tetrahydrofolate + L-Serine (R00945, EC 2.1.2.1). Catalysed by glycine hydroxymethyltransferase: SAOV_2154c.
* Hydroxypyruvate => D-Glycerate. D-Glycerate + NAD+ <=> Hydroxypyruvate + NADH + H+ (R01388, EC 1.1.1.26). Catalysed by glyoxylate reductase: SAOV_0876.
* Glycine => Ammonia. Glycine + Tetrahydrofolate + NAD+ <=> 5,10-Methylenetetrahydrofolate + Ammonia + CO2 + NADH + H+ (R01221, EC 1.4.1.27). Catalysed by glycine cleavage system P protein (glycine dehydrogenase) subunit 1: SAOV_1536; glycine cleavage system P protein (glycine dehydrogenase) subunit 2: SAOV_1535; dihydrolipoyl dehydrogenase: SAOV_1040, lpdA (SAOV_1519); glycine cleavage system T protein (aminomethyltransferase): gcvT (SAOV_1537); glycine cleavage system H protein: SAOV_0849.
* Acetyl-CoA + Oxaloacetate <=> Citrate. Citrate + CoA <=> Acetyl-CoA + H2O + Oxaloacetate (R00351, EC 2.3.3.5). Catalysed by 2-methylcitrate synthase: citZ (SAOV_1683).
* Citrate <=> cis-Aconitate. Citrate <=> cis-Aconitate + H2O (R01325, EC 4.2.1.3). Catalysed by aconitate hydratase A / 2-methylisocitrate dehydratase: SAOV_1362.
* cis-Aconitate <=> Isocitrate. Isocitrate <=> cis-Aconitate + H2O (R01900, EC 4.2.1.3). Catalysed by aconitate hydratase A / 2-methylisocitrate dehydratase: SAOV_1362.
* Formate <=> CO2. Formate + NAD+ <=> H+ + CO2 + NADH (R00519, EC 1.17.1.9). Catalysed by formate dehydrogenase major subunit: SAOV_2349c.
* Glycolate <=> Glyoxylate. Glycolate + NAD+ <=> Glyoxylate + NADH + H+ (R00717, EC 1.1.1.26). Catalysed by glyoxylate reductase: SAOV_0876.
* L-Glutamate => L-Glutamine. ATP + L-Glutamate + Ammonia <=> ADP + Orthophosphate + L-Glutamine (R00253, EC 6.3.1.2). Catalysed by glutamine synthetase: glnA (SAOV_1310).
* D-Glycerate => 2-Phospho-D-glycerate. D-Glycerate + ATP <=> 2-Phospho-D-glycerate + ADP (R08572, EC 2.7.1.165). Catalysed by glycerate 2-kinase: SAOV_0779, SAOV_2482.
* Acetate => Acetyl-CoA. ATP + Acetate + CoA <=> AMP + Diphosphate + Acetyl-CoA (R00235, EC 6.2.1.1). Catalysed by acetyl-CoA synthetase: SAOV_1719, SAOV_2653c.

## Modules complete in this genome
* Glycine cleavage system (M00621)
